483.52 (emmamglass/Bacterial_Pathogens_GENRE_Database): Vitamin B6 metabolism
Organism: Neisseria cinerea
11 reactions and 7 genes.
The model file names no subsystems; reactions are grouped by the subsystem or pathway that their identifiers have in BiGG, VMH, KEGG or MetaCyc, so a group may be only a fragment of its pathway.
The model names genes by KEGG entries, such as ncz:NCTC10294_00679. These are probably homologs, not this organism's own genes.

1. O-Phospho-4-hydroxy-L-threonine phospho-lyase (adding water) (rxn03446_c), EC 4.2.3.1
   4-(Phosphonooxy)-threonine + H2O => 4-Hydroxy-L-threonine + Phosphate  (cytosol)
   Genes: ncz:NCTC10294_00679

2. 1.4.3.5 (Plastidal) (rxn31960_c)
   Pyridoxamine phosphate + H2O + O2 => NH3 + Pyridoxal phosphate + H2O2  (cytosol)
   Genes: ncz:NCTC10294_00594 or mass:CR152_11255

3. ATP:pyridoxal 5'-phosphotransferase (rxn00124_c), EC 2.7.1.35
   ATP + Pyridoxal <=> ADP + Pyridoxal phosphate + H+  (cytosol)

4. Pyridoxine:oxygen oxidoreductase (deaminating) (rxn01252_c), EC 1.1.3.12, 1.4.3.5
   Pyridoxol + O2 => Pyridoxal + H2O2  (cytosol)
   Genes: ncz:NCTC10294_00594 or mass:CR152_11255

5. Pyridoxine:NADP+ 4-oxidoreductase (rxn01249_c), EC 1.1.1.65
   Pyridoxol + NADP <=> NADPH + H+ + Pyridoxal  (cytosol)

6. Pyridoxamine:oxygen oxidoreductase (deaminating) (rxn01251_c), EC 1.4.3.5
   PM + H2O + O2 => NH3 + H2O2 + Pyridoxal  (cytosol)
   Genes: ncz:NCTC10294_00594 or mass:CR152_11255

7. O-Phospho-4-hydroxy-L-threonine:2-oxoglutarate aminotransferase (rxn03445_c), EC 2.6.1.52
   4-(Phosphonooxy)-threonine + 2-Oxoglutarate <=> 2-Oxo-3-hydroxy-4-phosphobutanoate + L-Glutamate  (cytosol)
   Genes: ncz:NCTC10294_01103

8. NAD-dependent threonine 4-phosphate dehydrogenase (rxn03951_c), EC 1.1.1.262
   NAD + 4-(Phosphonooxy)-threonine <=> 2-Amino-3-oxo-4-phosphonooxybutyrate + NADH + H+  (cytosol)
   Genes: ncz:NCTC10294_01714

9. rxn05116 (rxn05116_c)
   H+ + 2-Amino-3-oxo-4-phosphonooxybutyrate => CO2 + 3-Amino-2-oxopropyl phosphate  (cytosol)
   Genes: ncz:NCTC10294_01714

10. pyridoxine 5'-phosphate synthase (rxn04070_c), EC 2.6.99.2
   3-Amino-2-oxopropyl phosphate + 1-deoxy-D-xylulose5-phosphate => 2 H2O + Phosphate + H+ + Pyridoxine phosphate  (cytosol)
   Genes: ncz:NCTC10294_01249 or ctt:CtCNB1_0984

11. 1.4.3.5 (Plastidal) (rxn38693_c)
   Pyridoxine phosphate + O2 => Pyridoxal phosphate + H2O2  (cytosol)
   Genes: ncz:NCTC10294_00594 or mass:CR152_11255

Genes: ncz:NCTC10294_00679, ncz:NCTC10294_00594, mass:CR152_11255, ncz:NCTC10294_01249, ctt:CtCNB1_0984, ncz:NCTC10294_01103, ncz:NCTC10294_01714